One subsystem of iMM1415 (opencobra/m_model_collection), a genome-scale metabolic model of Mus musculus: 9 reactions and 19 genes.
The model file names no subsystems; reactions are grouped by the subsystem or pathway that their identifiers have in BiGG, VMH, KEGG or MetaCyc, so a group may be only a fragment of its pathway.

- H2O + 3-Hydroxypropionyl-CoA -> H+ + CoA + 3-Hydroxypropanoate in the cytosol. 3-hydroxyisobutyryl-CoA hydrolase (EC 3.1.2.4), encoded by Hibch or Hibch.
- NAD+ + Beta-Aminopropion aldehyde + H2O -> ala__B + NADH + 2 H+ in the mitochondria. Beta-Aminopropion aldehyde:NAD+ oxidoreductase (m), encoded by Aldh4a1 or Aldh2 or Aldh4a1 or Aldh1b1.
- ala__B + 2-Oxoglutarate <-> Malonate semialdehyde + L-Glutamate in the mitochondria. 3-Aminopropanoate:2-oxoglutarate aminotransferase (m) (EC 2.6.1.19, 2.6.1.55), encoded by Abat or Abat.
- H2O + L-Carnosine -> L-Histidine + ala__B in the cytosol. Nalpha-(beta-alanyl)-L-histidine hydrolase IR, encoded by Cndp1.
- Propenoyl-CoA + H2O -> 3-Hydroxypropionyl-CoA in the mitochondria. 3-Hydroxypropionyl-CoA hydro-lyase, mitochondria (EC 4.2.1.116, 4.2.1.17), encoded by Echs1 or (Hadha and Hadhb) or Auh.
- H2O + Propenoyl-CoA -> 3-Hydroxypropionyl-CoA in the glyoxysome. Propenoyl-CoA hydrolase (x) (EC 4.2.1.116, 4.2.1.17), encoded by Ehhadh.
- H2O + O2 + Spermidine -> 1 3 Diaminopropane C3H12N2 + 4-Aminobutanal + Hydrogen peroxide in the cytosol. Spermidine:(acceptor) oxidoreductase, no gene assigned.
- H2O + 1 3 Diaminopropane C3H12N2 + O2 -> Ammonium + Beta-Aminopropion aldehyde + Hydrogen peroxide in the cytosol. 1,3-Diaminopropane:oxygen oxidoreductase (deaminating), encoded by Aoc3 or Aoc1 or Aoc2 or Aoc2.
- H2O + Beta-Aminopropion aldehyde + NAD+ -> 2 H+ + ala__B + NADH in the cytosol. Beta-Aminopropion aldehyde NAD+ oxidoreductase, encoded by Aldh1a2 or Aldh7a1 or Aldh1a1 or Aldh3a2 or Aldh1a2 or Aldh9a1 or Aldh1a2.

Genes: Aoc3, Aoc1, Aoc2, Hibch, Abat, Aldh1a2, Aldh7a1, Aldh1a1, Aldh3a2, Aldh9a1, Aldh4a1, Aldh2, Aldh1b1, Cndp1, Echs1, Hadha, Hadhb, Auh, Ehhadh

Subsystem: beta-Alanine metabolism